Transport [erm, n] in Saccharomyces cerevisiae S288C
Subsystem of Model Exported from COBRA Toolbox (hongzhonglu/yeast_GEM_multi_omics_analysis), a genome-scale metabolic model of Saccharomyces cerevisiae S288C. It holds 8 reactions.

- 1-phosphatidyl-1D-myo-inositol (1-16:0, 2-16:1) (s_3118) ⇌ 1-phosphatidyl-1D-myo-inositol (1-16:0, 2-16:1) (s_3376) in the cytoplasm. 1-phosphatidyl-1D-myo-inositol (1-16:0, 2-16:1) transport, ER membrane-nucleus, no gene assigned.
- 1-phosphatidyl-1D-myo-inositol (1-16:1, 2-16:1) (s_3119) ⇌ 1-phosphatidyl-1D-myo-inositol (1-16:1, 2-16:1) (s_3378) in the cytoplasm. 1-phosphatidyl-1D-myo-inositol (1-16:1, 2-16:1) transport, ER membrane-nucleus, no gene assigned.
- 1-phosphatidyl-1D-myo-inositol (1-18:0, 2-16:1) (s_3120) ⇌ 1-phosphatidyl-1D-myo-inositol (1-18:0, 2-16:1) (s_3380) in the cytoplasm. 1-phosphatidyl-1D-myo-inositol (1-18:0, 2-16:1) transport, ER membrane-nucleus, no gene assigned.
- 1-phosphatidyl-1D-myo-inositol (1-18:1, 2-16:1) (s_3121) ⇌ 1-phosphatidyl-1D-myo-inositol (1-18:1, 2-16:1) (s_3382) in the cytoplasm. 1-phosphatidyl-1D-myo-inositol (1-18:1, 2-16:1) transport, ER membrane-nucleus, no gene assigned.
- 1-phosphatidyl-1D-myo-inositol (1-16:0, 2-18:1) (s_3122) ⇌ 1-phosphatidyl-1D-myo-inositol (1-16:0, 2-18:1) (s_3384) in the cytoplasm. 1-phosphatidyl-1D-myo-inositol (1-16:0, 2-18:1) transport, ER membrane-nucleus, no gene assigned.
- 1-phosphatidyl-1D-myo-inositol (1-16:1, 2-18:1) (s_3123) ⇌ 1-phosphatidyl-1D-myo-inositol (1-16:1, 2-18:1) (s_3386) in the cytoplasm. 1-phosphatidyl-1D-myo-inositol (1-16:1, 2-18:1) transport, ER membrane-nucleus, no gene assigned.
- 1-phosphatidyl-1D-myo-inositol (1-18:0, 2-18:1) (s_3124) ⇌ 1-phosphatidyl-1D-myo-inositol (1-18:0, 2-18:1) (s_3388) in the cytoplasm. 1-phosphatidyl-1D-myo-inositol (1-18:0, 2-18:1) transport, ER membrane-nucleus, no gene assigned.
- 1-phosphatidyl-1D-myo-inositol (1-18:1, 2-18:1) (s_3125) ⇌ 1-phosphatidyl-1D-myo-inositol (1-18:1, 2-18:1) (s_3390) in the cytoplasm. 1-phosphatidyl-1D-myo-inositol (1-18:1, 2-18:1) transport, ER membrane-nucleus, no gene assigned.